Benzoate degradation in Cetobacterium somerae ATCC BAA-474
Subsystem of 1319815.3 (emmamglass/ProbioticsAndWomensHealth), a genome-scale metabolic model of Cetobacterium somerae ATCC BAA-474. It holds 3 reactions and 3 genes.
The model file names no subsystems; reactions are grouped by the subsystem or pathway that their identifiers have in BiGG, VMH, KEGG or MetaCyc, so a group may be only a fragment of its pathway.
The model names genes by KEGG entries, such as pur:AOC03_10235. These are probably homologs, not this organism's own genes.

- 3-oxoadipate-enol-lactone + H2O ⇌ 3-Oxoadipate + H+ in the cytosol. 4-Carboxymethylbut-3-en-4-olide enol-lactonohydrolase (EC 3.1.1.24), encoded by pur:AOC03_10235.
- 2-Hydroxycyclohexane-1-carboxyl-CoA + NAD → 2-Oxocyclohexane-1-carbonyl-CoA + NADH + H+ in the cytosol. rxn03864 (EC 1.1.1.-), encoded by dor:Desor_2989.
- NADPH + H+ + Acetoacetyl-CoA ⇌ NADP + (S)-3-Hydroxybutyryl-CoA in the cytosol. (S)-3-Hydroxybutanoyl-CoA:NADP+ oxidoreductase (EC 1.1.1.157), encoded by tte:TTE0548.

Genes: pur:AOC03_10235, dor:Desor_2989, tte:TTE0548